Lactobacillus plantarum strain K36 (Tjmoutinho/Lactobacillus): Starch and sucrose metabolism
Organism: Lactiplantibacillus plantarum
10 reactions and 15 genes.
The model file names no subsystems; reactions are grouped by the subsystem or pathway that their identifiers have in BiGG, VMH, KEGG or MetaCyc, so a group may be only a fragment of its pathway.

reaction | equation | compartment | EC | gene rule | PMID
ATP:alpha-D-glucose-1-phosphate adenylyltransferase | ATP + Glucose-1-phosphate ⇌ PPi + ADPglucose | cytosol | 2.7.7.27 | 1590_._350_._peg_._100 and 1590_._350_._peg_._99 | -
alpha,alpha-Trehalose:orthophosphate beta-D-glucosyltransferase | Phosphate + TRHL ⇌ D-Glucose + beta-D-Glucose 1-phosphate | cytosol | 2.4.1.64 | 1590_._350_._peg_._1518 or 1590_._350_._peg_._233 | -
Maltose:phosphate 1-beta-D-glucosyltransferase | Phosphate + Maltose ⇌ D-Glucose + beta-D-Glucose 1-phosphate | cytosol | 2.4.1.8 | 1590_._350_._peg_._1518 or 1590_._350_._peg_._233 | -
alpha,alpha-Trehalose-6-phosphate phosphoglucohydrolase | H2O + Trehalose 6-phosphate ⇌ D-Glucose + D-glucose-6-phosphate | cytosol | 3.2.1.122, 3.2.1.93 | 1590_._350_._peg_._2142 or 1590_._350_._peg_._297 | -
Maltodextrin glucosidase (maltotriose) | H2O + Amylotriose ⇌ D-Glucose + Maltose | cytosol | 2.4.1.8, 3.2.1.20 | 1590_._350_._peg_._226 or 1590_._350_._peg_._240 or 1590_._350_._peg_._243 | -
maltose glucohydrolase | H2O + Maltose → 2 D-Glucose | cytosol | 3.2.1.20 | (1590_._350_._peg_._226 or 1590_._350_._peg_._240 or 1590_._350_._peg_._243) or 1590_._350_._peg_._2915 or 1590_._350_._peg_._28 | -
beta-D-Glucose 1-phosphate 1,6-phosphomutase | beta-D-Glucose 1-phosphate ⇌ beta-D-Glucose 6-phosphate | cytosol | 5.4.2.6 | (1590_._350_._peg_._106 or 1590_._350_._peg_._133) or (1590_._350_._peg_._106 or 1590_._350_._peg_._133) | -
cellobiose glucohydrolase | H2O + CELB → 2 beta-D-Glucose | cytosol | 3.2.1.21 | 1590_._350_._peg_._26 | -
3-phospho-D-glyceroyl-phosphate:alpha-D-glucose-1-phosphate 6-phosphotransferase | H+ + Glucose-1-phosphate + 1,3-Bisphospho-D-glycerate ⇌ 3-Phosphoglycerate + alpha-D-glucose-1,6-biphosphate | cytosol | 2.7.1.106 | 1590_._350_._peg_._2531 | -
cellobiose glucohydrolase | H2O + CELB → 2 D-Glucose | cytosol | 3.2.1.21, 3.2.1.74 | 1590_._350_._peg_._26 | -